Organism: Campylobacter rectus RM3267
Category: Metabolite Pathway / Metabolic
Propagated by homology from SMP0000926

Description
The biosynthesis of phosphoribosyl pyrophosphate begins as a product of the pentose phosphate and D-ribose 5-phosphate interaction. When catalyzed with a phosphopentomutase, the product is a ribose 1-phosphate. Ribose 1-phosphate can interact spontaneously with ATP resulting in a release of hydrogen ion, ADP and a ribose 1,5-biphosphate. Ribose 1,5-biphosphate is then phosphorylated through a ribose 1,5-bisphosphokinase resulting in the release of ADP and phosphoribosyl pyrophosphate. Phosphoribosyl pyrophosphate will then participate in the purine nucleotides de novo biosynthesis pathway. Alternatively pentose phosphate and D-ribose 5-phosphate's interaction can be phosphorylated through an ATP driven ribose-phosphate diphosphokinase resulting in a release of a hydrogen ion, an AMP and a phosphoribosyl pyrophosphate which will again participate in the purine nucleotides de novo biosynthesis pathway.

Pathway: PRPP Biosynthesis (SMP0429594)